One subsystem of AGORA2 Escherichia coli KTE61, a genome-scale metabolic model of Escherichia coli KTE61, version 2.01: 23 reactions and 20 genes.

1. S-Adenosyl-L-methionine:zymosterol C-methyltransferase
   S-Adenosyl-L-methionine + zymosterol <-> S-Adenosyl-L-homocysteine + Fecosterol + H+  (cytosol)
   Genes: A1SU_RS07980 or WP_000816232.1

2. S-Adenosyl-L-methionine: Cycloartenol Methyltransferase
   S-Adenosyl-L-methionine + Cycloartenol <-> 24-Methylenecycloartanol + S-Adenosyl-L-homocysteine + H+  (cytosol)
   Genes: WP_000816232.1 or A1SU_RS07980

3. S-Adenosyl-L-methionine:cytochrome-c-L-lysine N6-methyltransferase
   Protein N6,N6-dimethyl-L-lysine + S-Adenosyl-L-methionine <-> Protein N6,N6,N6-trimethyl-L-lysine + S-Adenosyl-L-homocysteine  (cytosol)
   Genes: A1SU_RS11080

4. S-Adenosyl-L-methionine:calmodulin-L-lysine N6-methyltransferase
   S-Adenosyl-L-methionine + Calmodulin L-lysine <-> S-Adenosyl-L-homocysteine + Calmodulin N6-methyl-L-lysine + H+  (cytosol)
   Genes: A1SU_RS11080

5. S-adenosyl-L-methionine:16-methoxy-2,3-dihydro-3-hydroxytabersonine N-methyltransferase
   16-Methoxy-2,3-dihydro-3-hydroxytabersonine + S-Adenosyl-L-methionine <-> S-Adenosyl-L-homocysteine + Deacetoxyvindoline + H+  (cytosol)
   Genes: WP_000805497.1 or A1SU_RS21595

6. S-Adenosyl-L-methionine:5,7,4-trihydroxyflavone 4-O-methyltransferase
   S-Adenosyl-L-methionine + Apigenin <-> Acacetin + S-Adenosyl-L-homocysteine + H+  (cytosol)
   Genes: WP_000098896.1 or A1SU_RS13860

7. hydroxycinnamoyl-CoA:anthocyanidin 3,5-diglucoside 5-O-glucoside-6-O-hydroxycinnamoyltransferase
   Caffeoyl-CoA + Pelargonidin 3,5-di-beta-D-glucoside <-> CoA + H+ + Pelargonidin 3-glucoside 5-caffeoylglucoside  (cytosol)
   Genes: A1SU_RS03085

8. hydroxycinnamoyl-CoA:anthocyanidin 3,5-diglucoside 5-O-glucoside-6-O-hydroxycinnamoyltransferase
   Caffeoyl-CoA + Delphinidin 3,5-diglucoside <-> CoA + Delphinidin 3-glucoside 5-caffoyl-glucoside + H+  (cytosol)
   Genes: A1SU_RS03085

9. hydroxycinnamoyl-CoA:anthocyanidin 3,5-diglucoside 5-O-glucoside-6-O-hydroxycinnamoyltransferase
   4-coumaroyl-CoA(4-) + Pelargonidin 3,5-di-beta-D-glucoside <-> Pelargonidin 3-O-beta-D-glucoside 5-O-(6-coumaroyl-beta-D-glucoside) + CoA  (cytosol)
   Genes: A1SU_RS03085

10. hydroxycinnamoyl-CoA:anthocyanidin 3,5-diglucoside 5-O-glucoside-6-O-hydroxycinnamoyltransferase
   4-coumaroyl-CoA(4-) + Delphinidin 3,5-diglucoside <-> Delphinidin 3-O-beta-D-glucoside 5-O-(6-coumaroyl-beta-D-glucoside) + CoA  (cytosol)
   Genes: A1SU_RS03085

11. hydroxycinnamoyl-CoA:anthocyanidin 3,5-diglucoside 5-O-glucoside-6-O-hydroxycinnamoyltransferase
   Caffeoyl-CoA + Cyanin <-> Cyanidin 3-glucoside 5-caffeoylglucoside + CoA + H+  (cytosol)
   Genes: A1SU_RS03085

12. hydroxycinnamoyl-CoA:anthocyanidin 3,5-diglucoside 5-O-glucoside-6-O-hydroxycinnamoyltransferase
   4-coumaroyl-CoA(4-) + Cyanin <-> Cyanidin 3-O-beta-D-glucoside 5-O-(6-coumaroyl-beta-D-glucoside) + CoA  (cytosol)
   Genes: A1SU_RS03085

13. Kievitone-hydrate hydro-lyase
   Kievitone hydrate <-> H2O + Kievitone  (cytosol)
   Genes: A1SU_RS15715

14. 4-Methylumbelliferyl-acetate acylhydrolase
   4-Methylumbelliferyl acetate + H2O <-> Acetate + H+ + Hymecromone  (cytosol)
   Genes: WP_000801813.1 or A1SU_RS19865

15. Malonyl-CoA:anthranilate N-malonyltransferase
   anthranilate + Malonyl-CoA <-> CoA + N-Malonylanthranilate  (cytosol)
   Genes: WP_001186650.1 or A1SU_RS21440

16. (R)-mandelate:NAD+ 2-oxidoreductase
   NAD+ + (R)-Mandelate <-> Benzoylformate + H+ + NADH  (cytosol)
   Genes: A1SU_RS04565 or WP_000799956.1

17. quercetin:oxygen 2,3-oxidoreductase (decyclizing)
   O2 + Quercetin <-> 2-Protocatechoylphloroglucinolcarboxylate + carbon monoxide  (cytosol)
   Genes: WP_000639811.1

18. (R)-(+)-Citronellal:NAD+ Oxidoreductase
   H2O + NAD+ + (R)-(+)-Citronellal <-> Citronellate + 2 H+ + NADH  (cytosol)
   Genes: A1SU_RS04565 or WP_000799956.1

19. (S)-(-)-Citronellal:NAD+ Oxidoreductase
   H2O + NAD+ + (S)-3,7-Dimethyloct-6-enal <-> Citronellate + 2 H+ + NADH  (cytosol)
   Genes: A1SU_RS04565 or WP_000799956.1

20. thiomorpholine-3-carboxylate:NADP+ 5,6-oxidoreductase
   NADP+ + Thiomorpholine 3-carboxylate <-> 3,4-Dehydrothiomorpholine-3-carboxylate + H+ + NADPH  (cytosol)
   Genes: WP_001028083.1 or A1SU_RS17565

21. thiomorpholine-3-carboxylate:NAD+ 5,6-oxidoreductase
   NAD+ + Thiomorpholine 3-carboxylate <-> 3,4-Dehydrothiomorpholine-3-carboxylate + H+ + NADH  (cytosol)
   Genes: A1SU_RS17565 or WP_001028083.1

22. violaxanthin-neoxanthin isomerase (epoxide-opening)
   Violaxanthin <-> Neoxanthin  (cytosol)
   Genes: A1SU_RS22260 or A1SU_RS18700

23. violaxanthin-neoxanthin isomerase (epoxide-opening)
   9-cis-Neoxanthin <-> 9-cis-Violaxanthin  (cytosol)
   Genes: A1SU_RS18700 or A1SU_RS22260

Genes: A1SU_RS07980, WP_000816232.1, A1SU_RS11080, A1SU_RS03085, A1SU_RS15715, WP_000801813.1, A1SU_RS19865, WP_001186650.1, A1SU_RS21440, WP_000805497.1, A1SU_RS21595, A1SU_RS04565, WP_000799956.1, WP_000639811.1, WP_000098896.1, A1SU_RS13860, WP_001028083.1, A1SU_RS17565, A1SU_RS22260, A1SU_RS18700

Subsystem: Flavonoid, isoflavonoid, and polyphenol metabolism